Benzoate degradation in an organism or community that the file does not name
Subsystem of HOT1A3_Majority_nogap_model_SEED_model (wosnat/HOT1A3-model), a genome-scale metabolic model of an organism or community that the file does not name. It holds 10 reactions and 12 genes.
The model file names no subsystems; reactions are grouped by the subsystem or pathway that their identifiers have in BiGG, VMH, KEGG or MetaCyc, so a group may be only a fragment of its pathway.

1. Glutaconyl-1-CoA carboxy-lyase, EC 4.1.1.70, 7.2.4.e
   Glutaconyl-1-CoA → CO2 + Crotonyl-CoA  (cytosol_0)
   Genes: ACZ81_RS05430

2. 4 hydroxy 4 methyl 2 oxoglutarate pyruvate lyase pyruvate forming, EC 4.1.3.17
   Parapyruvate ⇌ 2 Pyruvate  (cytosol_0)
   Genes: ACZ81_RS18075

3. 4 carboxy 4 hydroxy 2 oxoadipate oxaloacetate lyase pyruvate forming, EC 4.1.3.17
   4-Carboxy-4-hydroxy-2-oxoadipate ⇌ Pyruvate + Oxaloacetate  (cytosol_0)
   Genes: ACZ81_RS18075

4. dicarboxylate enoyl-coa hydratase (c7:0), EC 4.2.1.-
   H2O + 6-Carboxyhex-2-enoyl-CoA ⇌ 3-Hydroxypimelyl-CoA  (cytosol_0)
   Genes: ACZ81_RS00075

5. 3-hydroxypimeloyl-CoA:NAD+ oxidoreductase, EC 1.1.1.259
   NAD + 3-Hydroxypimelyl-CoA ⇌ NADH + H+ + 3-Ketopimelyl-CoA  (cytosol_0)
   Genes: ACZ81_RS08650 or ACZ81_RS02650

6. dicarboxylate 3oxoacyl-coa thiolase (c7:0), EC 2.3.1.-
   CoA + 3-Ketopimelyl-CoA ⇌ Acetyl-CoA + Glutaryl-CoA  (cytosol_0)
   Genes: ACZ81_RS13790 or ACZ81_RS04785 or ACZ81_RS05590 or ACZ81_RS05380

7. rxn03879, EC 4.2.1.-
   H2O + Cyclohex-1-ene-1-carboxyl-CoA ⇌ 2-Hydroxycyclohexane-1-carboxyl-CoA  (cytosol_0)
   Genes: ACZ81_RS00075

8. 4-Carboxymethylbut-3-en-4-olide enol-lactonohydrolase, EC 3.1.1.24
   H2O + 3-oxoadipate-enol-lactone → H+ + 3-Oxoadipate  (cytosol_0)
   Genes: ACZ81_RS01215 or ACZ81_RS18750

9. 4-oxalocrotonate tautomerase, EC 5.3.2.-, 5.3.2.6
   2-Hydroxymuconate → 4-Oxalocrotonate  (cytosol_0)
   Genes: ACZ81_RS10925

10. rxn03442, EC 4.2.1.-
   Parapyruvate ⇌ H2O + 4-Methylene-2-oxoglutarate  (cytosol_0)
   Genes: ACZ81_RS00075

Genes: ACZ81_RS05430, ACZ81_RS18075, ACZ81_RS08650, ACZ81_RS02650, ACZ81_RS00075, ACZ81_RS13790, ACZ81_RS04785, ACZ81_RS05590, ACZ81_RS05380, ACZ81_RS01215, ACZ81_RS18750, ACZ81_RS10925